Pathway: Metabolic pathways - Puccinia striiformis f. sp. tritici (wheat yellow rust fungus) (part 3 of 8)
KEGG pathway pstr01100
Organism: Puccinia striiformis f. sp. tritici (wheat yellow rust fungus) (Eukaryotes > Fungi > Basidiomycetes > Pucciniomycetes)
The steps and any description are KEGG's general ones. This genome's genes are matched to them by orthology.

Coenzyme A biosynthesis, pantothenate => CoA (module M00120, complete in this genome):
(4) Pantetheine 4'-phosphate <=> Dephospho-CoA. ATP + Pantetheine 4'-phosphate <=> Diphosphate + Dephospho-CoA (R03035, EC 2.7.7.3). Catalysed by pantetheine-phosphate adenylyltransferase: Pst134EA_030356.
(5) Dephospho-CoA <=> CoA. ATP + Dephospho-CoA <=> ADP + CoA (R00130, EC 2.7.1.24). Catalysed by dephospho-CoA kinase: Pst134EA_000721.

Biotin biosynthesis, pimeloyl-ACP/CoA => biotin (module M00123, complete in this genome):
(1) Pimeloyl-[acyl-carrier protein] <=> 8-Amino-7-oxononanoate. Pimeloyl-[acyl-carrier protein] + L-Alanine <=> 8-Amino-7-oxononanoate + Acyl-carrier protein + CO2 (R10124, EC 2.3.1.47). Catalysed by 8-amino-7-oxononanoate synthase: Pst134EA_000889.
(2) New starting compound: Pimeloyl-CoA <=> 8-Amino-7-oxononanoate. Pimeloyl-CoA + L-Alanine <=> 8-Amino-7-oxononanoate + CoA + CO2 (R03210, EC 2.3.1.47). Catalysed by 8-amino-7-oxononanoate synthase: Pst134EA_000889.
(3) 8-Amino-7-oxononanoate <=> 7,8-Diaminononanoate. S-Adenosyl-L-methionine + 8-Amino-7-oxononanoate <=> S-Adenosyl-4-methylthio-2-oxobutanoate + 7,8-Diaminononanoate (R03231, EC 2.6.1.62). Catalysed by bifunctional dethiobiotin synthetase / spermidine---8-amino-7-oxononanoate transaminase: Pst134EA_021341.
(4) 7,8-Diaminononanoate <=> Dethiobiotin. ATP + 7,8-Diaminononanoate + CO2 <=> ADP + Orthophosphate + Dethiobiotin (R03182, EC 6.3.3.3). Catalysed by bifunctional dethiobiotin synthetase / spermidine---8-amino-7-oxononanoate transaminase: Pst134EA_021341.
(5) Dethiobiotin <=> Biotin. Dethiobiotin + Sulfur donor + 2 S-Adenosyl-L-methionine + 2 e- + 2 H+ <=> Biotin + 2 L-Methionine + 2 5'-Deoxyadenosine (R01078, EC 2.8.1.6). Catalysed by biotin synthase: Pst134EA_009649.

N-glycan precursor trimming (module M00073, complete in this genome):
(1) (Glc)3 (GlcNAc)2 (Man)9 (Asn)1 <=> (Glc)2 (GlcNAc)2 (Man)9 (Asn)1. H2O + G00009 <=> beta-D-Glucose + G00171 (R05979, EC 3.2.1.106). Catalysed by mannosyl-oligosaccharide glucosidase: Pst134EA_019499.
(2) (Glc)2 (GlcNAc)2 (Man)9 (Asn)1 <=> (Glc)1 (GlcNAc)2 (Man)9 (Asn)1. H2O + G00171 <=> D-Glucose + G00010 (R05980, EC 3.2.1.207). Catalysed by mannosyl-oligosaccharide alpha-1,3-glucosidase: Pst134EA_026850.
(3) (Glc)1 (GlcNAc)2 (Man)9 (Asn)1 <=> (GlcNAc)2 (Man)9 (Asn)1. H2O + G00010 <=> D-Glucose + G00011 (R05981, EC 3.2.1.207). Catalysed by mannosyl-oligosaccharide alpha-1,3-glucosidase: Pst134EA_026850.
(4) (GlcNAc)2 (Man)9 (Asn)1 <=> (GlcNAc)2 (Man)8 (Asn)1. H2O + G00011 <=> D-Mannose + G10694 (R06722, EC 3.2.1.209). Catalysed by endoplasmic reticulum Man9GlcNAc2 1,2-alpha-mannosidase: Pst134EA_015428.
(5) (GlcNAc)2 (Man)8 (Asn)1 <=> (GlcNAc)2 (Man)5 (Asn)1. G10694 + 3 H2O <=> G00012 + 3 D-Mannose (R12479, EC 3.2.1.113). Catalysed by mannosyl-oligosaccharide alpha-1,2-mannosidase: Pst134EA_007202, Pst134EA_007255, Pst134EA_015482, Pst134EA_015492, Pst134EA_015886, Pst134EA_029208, Pst134EA_029210, Pst134EA_031697, Pst134EA_031700, Pst134EA_033080.

GABA (gamma-Aminobutyrate) shunt (module M00027, complete in this genome):
(1) L-Glutamate <=> 4-Aminobutanoate. L-Glutamate <=> 4-Aminobutanoate + CO2 (R00261, EC 4.1.1.15). Catalysed by glutamate decarboxylase: Pst134EA_024068, Pst134EA_031932.
(2) 4-Aminobutanoate <=> Succinate semialdehyde. 4-Aminobutanoate + 2-Oxoglutarate <=> Succinate semialdehyde + L-Glutamate (R01648, EC 2.6.1.19). Catalysed by 4-aminobutyrate aminotransferase / (S)-3-amino-2-methylpropionate transaminase: Pst134EA_017964.
(3) Succinate semialdehyde <=> Succinate. Succinate semialdehyde + NAD+ + H2O <=> Succinate + NADH + H+ (R00713, EC 1.2.1.16). Catalysed by succinate-semialdehyde dehydrogenase / glutarate-semialdehyde dehydrogenase: Pst134EA_011059. Alternatively: Succinate semialdehyde + NADP+ + H2O <=> Succinate + NADPH + H+ (R00714, EC 1.2.1.16, 1.2.1.79). Catalysed by succinate-semialdehyde dehydrogenase / glutarate-semialdehyde dehydrogenase: Pst134EA_011059.

Adenine ribonucleotide biosynthesis, IMP => ADP,ATP (module M00049, complete in this genome):
(1) IMP <=> N6-(1,2-Dicarboxyethyl)-AMP. GTP + IMP + L-Aspartate <=> GDP + Orthophosphate + N6-(1,2-Dicarboxyethyl)-AMP (R01135, EC 6.3.4.4). Catalysed by adenylosuccinate synthase: Pst134EA_028866.
(2) N6-(1,2-Dicarboxyethyl)-AMP <=> AMP. N6-(1,2-Dicarboxyethyl)-AMP <=> Fumarate + AMP (R01083, EC 4.3.2.2). Catalysed by adenylosuccinate lyase: Pst134EA_030298.
(3) AMP => ADP. ATP + AMP <=> 2 ADP (R00127, EC 2.7.4.3). Catalysed by adenylate kinase: Pst134EA_013411; adenylate kinase: Pst134EA_013009. Alternatively: Nucleoside triphosphate + AMP <=> NDP + ADP (R00333, EC 2.7.4.10). Catalysed by nucleoside-triphosphate--adenylate kinase: Pst134EA_013420.
(4) ADP <=> ATP. ATP + NDP <=> ADP + Nucleoside triphosphate (R00331, EC 2.7.4.6). Catalysed by nucleoside-diphosphate kinase: Pst134EA_017140.

C1-unit interconversion, eukaryotes (module M00141, complete in this genome):
(1) Tetrahydrofolate <=> 5,10-Methylenetetrahydrofolate. 5,10-Methylenetetrahydrofolate + Glycine + H2O <=> Tetrahydrofolate + L-Serine (R00945, EC 2.1.2.1). Catalysed by glycine hydroxymethyltransferase: Pst134EA_024567.
(2) 5,10-Methylenetetrahydrofolate <=> 5,10-Methenyltetrahydrofolate. 5,10-Methylenetetrahydrofolate + NADP+ <=> 5,10-Methenyltetrahydrofolate + NADPH (R01220, EC 1.5.1.5). Catalysed by methylenetetrahydrofolate dehydrogenase (NADP+) / methenyltetrahydrofolate cyclohydrolase / formyltetrahydrofolate synthetase: Pst134EA_033447.
(3) 5,10-Methenyltetrahydrofolate <=> 10-Formyltetrahydrofolate. 5,10-Methenyltetrahydrofolate + H2O <=> 10-Formyltetrahydrofolate + H+ (R01655, EC 3.5.4.9). Catalysed by methylenetetrahydrofolate dehydrogenase (NADP+) / methenyltetrahydrofolate cyclohydrolase / formyltetrahydrofolate synthetase: Pst134EA_033447.
(4) 10-Formyltetrahydrofolate <=> Tetrahydrofolate. Tetrahydrofolate + Formate + ATP <=> ADP + Orthophosphate + 10-Formyltetrahydrofolate (R00943, EC 6.3.4.3). Catalysed by methylenetetrahydrofolate dehydrogenase (NADP+) / methenyltetrahydrofolate cyclohydrolase / formyltetrahydrofolate synthetase: Pst134EA_033447.

Lysine biosynthesis, 2-oxoglutarate => 2-oxoadipate (module M00433, complete in this genome):
(1) 2-Oxoglutarate + Acetyl-CoA <=> (R)-2-Hydroxybutane-1,2,4-tricarboxylate. Acetyl-CoA + H2O + 2-Oxoglutarate <=> (R)-2-Hydroxybutane-1,2,4-tricarboxylate + CoA (R00271, EC 2.3.3.14). Catalysed by homocitrate synthase: Pst134EA_019740.
(2) (R)-2-Hydroxybutane-1,2,4-tricarboxylate <=> (Z)-But-1-ene-1,2,4-tricarboxylate. (R)-2-Hydroxybutane-1,2,4-tricarboxylate <=> (Z)-But-1-ene-1,2,4-tricarboxylate + H2O (R03444, EC 4.2.1.-). Catalysed by homoaconitase: Pst134EA_023201.
(3) (Z)-But-1-ene-1,2,4-tricarboxylate <=> Homoisocitrate. Homoisocitrate <=> (Z)-But-1-ene-1,2,4-tricarboxylate + H2O (R04371, EC 4.2.1.36). Catalysed by homoaconitate hydratase: Pst134EA_025611.
(4) Homoisocitrate <=> 2-Oxoadipate. Homoisocitrate + NAD+ <=> 2-Oxoadipate + CO2 + NADH + H+ (R01934, EC 1.1.1.87). Catalysed by homoisocitrate dehydrogenase: Pst134EA_026693.

Glycine cleavage system (module M00621, complete in this genome):
(1) Glycine + Lipoylprotein <=> [Protein]-S8-aminomethyldihydrolipoyllysine + CO2 (R03425, EC 1.4.4.2). Catalysed by glycine cleavage system P protein (glycine dehydrogenase): Pst134EA_001059.
(2) [Protein]-S8-aminomethyldihydrolipoyllysine + Tetrahydrofolate <=> Dihydrolipoylprotein + 5,10-Methylenetetrahydrofolate + Ammonia (R04125, EC 2.1.2.10). Catalysed by glycine cleavage system T protein (aminomethyltransferase): Pst134EA_001096.
(3) Dihydrolipoylprotein <=> Lipoylprotein. Dihydrolipoylprotein + NAD+ <=> Lipoylprotein + NADH + H+ (R03815, EC 1.8.1.4). Catalysed by dihydrolipoyl dehydrogenase: Pst134EA_017935.
(4) From the substrate of step 2: Glycine + Tetrahydrofolate <=> Ammonia + 5,10-Methylenetetrahydrofolate. Glycine + Tetrahydrofolate + NAD+ <=> 5,10-Methylenetetrahydrofolate + Ammonia + CO2 + NADH + H+ (R01221, EC 1.4.1.27). Catalysed by glycine cleavage system P protein (glycine dehydrogenase): Pst134EA_001059; dihydrolipoyl dehydrogenase: Pst134EA_017935; glycine cleavage system T protein (aminomethyltransferase): Pst134EA_001096; glycine cleavage system H protein: Pst134EA_013495.

Galactose degradation, Leloir pathway, galactose => alpha-D-glucose-1P (module M00632, complete in this genome):
(1) D-Galactose <=> alpha-D-Galactose (R10619, EC 5.1.3.3). Catalysed by aldose 1-epimerase: Pst134EA_030386.
(2) alpha-D-Galactose <=> alpha-D-Galactose 1-phosphate. ATP + alpha-D-Galactose <=> ADP + alpha-D-Galactose 1-phosphate (R01092, EC 2.7.1.6). Catalysed by galactokinase: Pst134EA_006961.
(3) alpha-D-Galactose 1-phosphate + UDP-glucose <=> UDP-alpha-D-galactose + D-Glucose 1-phosphate. UDP-glucose + alpha-D-Galactose 1-phosphate <=> D-Glucose 1-phosphate + UDP-alpha-D-galactose (R00955, EC 2.7.7.12). Catalysed by UDPglucose--hexose-1-phosphate uridylyltransferase: Pst134EA_003369, Pst134EA_003395.
(4) UDP-alpha-D-galactose <=> UDP-glucose. UDP-glucose <=> UDP-alpha-D-galactose (R00291, EC 5.1.3.2). Catalysed by UDP-glucose 4-epimerase: Pst134EA_015143, Pst134EA_021198.

Leucine biosynthesis, 2-oxoisovalerate => 2-oxoisocaproate (module M00432, complete in this genome):
(1) 3-Methyl-2-oxobutanoic acid + Acetyl-CoA <=> alpha-Isopropylmalate. alpha-Isopropylmalate + CoA <=> Acetyl-CoA + 3-Methyl-2-oxobutanoic acid + H2O (R01213, EC 2.3.3.13). Catalysed by 2-isopropylmalate synthase: Pst134EA_013212.
(2) alpha-Isopropylmalate => (2R,3S)-3-Isopropylmalate. alpha-Isopropylmalate <=> 2-Isopropylmaleate + H2O (R03968, EC 4.2.1.33). Catalysed by 3-isopropylmalate dehydratase: Pst134EA_000102, Pst134EA_011722. Then: (2R,3S)-3-Isopropylmalate <=> 2-Isopropylmaleate + H2O (R04001, EC 4.2.1.33). Catalysed by 3-isopropylmalate dehydratase: Pst134EA_000102, Pst134EA_011722.
(3) (2R,3S)-3-Isopropylmalate <=> 4-Methyl-2-oxopentanoate. (2R,3S)-3-Isopropylmalate + NAD+ <=> (2S)-2-Isopropyl-3-oxosuccinate + NADH + H+ (R04426, EC 1.1.1.85). Catalysed by 3-isopropylmalate dehydrogenase: Pst134EA_005203. Then: 4-Methyl-2-oxopentanoate + CO2 <=> (2S)-2-Isopropyl-3-oxosuccinate (R01652). Non-enzymatic.

Fatty acid biosynthesis, initiation (module M00082, complete in this genome):
(1) Acetyl-CoA <=> Malonyl-CoA. ATP + Acetyl-CoA + HCO3- <=> ADP + Orthophosphate + Malonyl-CoA (R00742, EC 6.4.1.2). Catalysed by acetyl-CoA carboxylase / biotin carboxylase 1: Pst134EA_025761.
(2) Malonyl-CoA <=> Malonyl-[acyl-carrier protein]. Malonyl-CoA + Acyl-carrier protein <=> CoA + Malonyl-[acyl-carrier protein] (R01626, EC 2.3.1.39, 2.3.1.86). Catalysed by [acyl-carrier-protein] S-malonyltransferase: Pst134EA_011720; fatty acid synthase subunit beta, fungi type: Pst134EA_015299, Pst134EA_015306.
(3) From the substrate of step 1: Acetyl-CoA <=> Acetyl-[acyl-carrier protein]. Acetyl-CoA + Acyl-carrier protein <=> CoA + Acetyl-[acyl-carrier protein] (R01624, EC 2.3.1.86). Catalysed by fatty acid synthase subunit beta, fungi type: Pst134EA_015299, Pst134EA_015306.
(4) Acetyl-[acyl-carrier protein] + Malonyl-[acyl-carrier protein] <=> Acetoacetyl-[acp]. Reaction R04355 (Pst134EA_009828), as in step 1 of module M00083.

Ceramide biosynthesis (module M00094, complete in this genome):
(1) Palmitoyl-CoA + L-Serine <=> 3-Dehydrosphinganine. Palmitoyl-CoA + L-Serine <=> 3-Dehydrosphinganine + CoA + CO2 (R01281, EC 2.3.1.50). Catalysed by serine palmitoyltransferase: Pst134EA_000714, Pst134EA_019599, Pst134EA_024179.
(2) 3-Dehydrosphinganine <=> Sphinganine. Sphinganine + NADP+ <=> 3-Dehydrosphinganine + NADPH + H+ (R02978, EC 1.1.1.102). Catalysed by 3-dehydrosphinganine reductase: Pst134EA_000972.
(3) Sphinganine <=> Dihydroceramide. Acyl-CoA + Sphinganine <=> CoA + Dihydroceramide (R06517, EC 2.3.1.297). Catalysed by very-long-chain ceramide synthase: Pst134EA_013660, Pst134EA_013679, Pst134EA_013696, Pst134EA_022361, Pst134EA_032045.
(4) Dihydroceramide <=> N-Acylsphingosine. Dihydroceramide + 2 Ferrocytochrome b5 + Oxygen + 2 H+ <=> N-Acylsphingosine + 2 Ferricytochrome b5 + 2 H2O (R06519, EC 1.14.19.17). Catalysed by sphingolipid 4-desaturase/C4-monooxygenase: Pst134EA_002612, Pst134EA_024613.

UDP-GlcNAc biosynthesis, eukaryotes, Fru-6P => UDP-GlcNAc (module M00892, complete in this genome):
(1) D-Fructose 6-phosphate <=> D-Glucosamine 6-phosphate. L-Glutamine + D-Fructose 6-phosphate <=> L-Glutamate + D-Glucosamine 6-phosphate (R00768, EC 2.6.1.16). Catalysed by glutamine---fructose-6-phosphate transaminase (isomerizing): Pst134EA_005323.
(2) D-Glucosamine 6-phosphate <=> N-Acetyl-D-glucosamine 6-phosphate. Acetyl-CoA + D-Glucosamine 6-phosphate <=> CoA + N-Acetyl-D-glucosamine 6-phosphate (R02058, EC 2.3.1.4). Catalysed by glucosamine-phosphate N-acetyltransferase: Pst134EA_005543.
(3) N-Acetyl-D-glucosamine 6-phosphate <=> N-Acetyl-alpha-D-glucosamine 1-phosphate (R08193, EC 5.4.2.3). Catalysed by phosphoacetylglucosamine mutase: Pst134EA_011545, Pst134EA_017428.
(4) N-Acetyl-alpha-D-glucosamine 1-phosphate <=> UDP-N-acetyl-alpha-D-glucosamine. UTP + N-Acetyl-alpha-D-glucosamine 1-phosphate <=> Diphosphate + UDP-N-acetyl-alpha-D-glucosamine (R00416, EC 2.7.7.23). Catalysed by UDP-N-acetylglucosamine/UDP-N-acetylgalactosamine diphosphorylase: Pst134EA_015434.

Proline metabolism (module M00972, complete in this genome):
(1) L-Ornithine <=> L-Glutamate 5-semialdehyde. L-Ornithine + 2-Oxoglutarate <=> L-Glutamate 5-semialdehyde + L-Glutamate (R00667, EC 2.6.1.13). Catalysed by ornithine--oxo-acid transaminase: Pst134EA_016002.
(2) L-Glutamate 5-semialdehyde <=> (S)-1-Pyrroline-5-carboxylate. L-Glutamate 5-semialdehyde <=> (S)-1-Pyrroline-5-carboxylate + H2O (R03314). Non-enzymatic.
(3) (S)-1-Pyrroline-5-carboxylate <=> L-Proline. L-Proline + NAD+ <=> (S)-1-Pyrroline-5-carboxylate + NADH + H+ (R01248, EC 1.5.1.2). Catalysed by pyrroline-5-carboxylate reductase: Pst134EA_019488. Alternatively: L-Proline + NADP+ <=> (S)-1-Pyrroline-5-carboxylate + NADPH + H+ (R01251, EC 1.5.1.2). Catalysed by pyrroline-5-carboxylate reductase: Pst134EA_019488.
(4) L-Proline <=> (S)-1-Pyrroline-5-carboxylate. L-Proline + Quinone <=> (S)-1-Pyrroline-5-carboxylate + Hydroquinone (R01253, EC 1.5.5.2). Catalysed by proline dehydrogenase: Pst134EA_025596.

C10-C20 isoprenoid biosynthesis, non-plant eukaryotes (module M00367, complete in this genome):
(1) Dimethylallyl diphosphate + Isopentenyl diphosphate <=> Geranyl diphosphate. Dimethylallyl diphosphate + Isopentenyl diphosphate <=> Diphosphate + Geranyl diphosphate (R01658, EC 2.5.1.1). Catalysed by farnesyl diphosphate synthase: Pst134EA_000677, Pst134EA_025456; geranylgeranyl diphosphate synthase, type III: Pst134EA_011406.
(2) Geranyl diphosphate + Isopentenyl diphosphate <=> trans,trans-Farnesyl diphosphate. Geranyl diphosphate + Isopentenyl diphosphate <=> Diphosphate + trans,trans-Farnesyl diphosphate (R02003, EC 2.5.1.10). Catalysed by farnesyl diphosphate synthase: Pst134EA_000677, Pst134EA_025456; geranylgeranyl diphosphate synthase, type III: Pst134EA_011406.
(3) trans,trans-Farnesyl diphosphate + Isopentenyl diphosphate <=> Geranylgeranyl diphosphate. trans,trans-Farnesyl diphosphate + Isopentenyl diphosphate <=> Diphosphate + Geranylgeranyl diphosphate (R02061, EC 2.5.1.29). Catalysed by geranylgeranyl diphosphate synthase, type III: Pst134EA_011406.

Proline biosynthesis, glutamate => proline (module M00015, complete in this genome):
(1) L-Glutamate <=> L-Glutamyl 5-phosphate. ATP + L-Glutamate <=> ADP + L-Glutamyl 5-phosphate (R00239, EC 2.7.2.11). Catalysed by glutamate 5-kinase: Pst134EA_027140, Pst134EA_027144.
(2) L-Glutamyl 5-phosphate <=> L-Glutamate 5-semialdehyde. L-Glutamate 5-semialdehyde + Orthophosphate + NADP+ <=> L-Glutamyl 5-phosphate + NADPH + H+ (R03313, EC 1.2.1.41). Catalysed by glutamate-5-semialdehyde dehydrogenase: Pst134EA_015078.
(3) L-Glutamate 5-semialdehyde <=> (S)-1-Pyrroline-5-carboxylate. L-Glutamate 5-semialdehyde <=> (S)-1-Pyrroline-5-carboxylate + H2O (R03314). Non-enzymatic.
(4) (S)-1-Pyrroline-5-carboxylate <=> L-Proline. Reaction R01251 (Pst134EA_019488), as in step 3 of module M00972.

Acylglycerol degradation (module M00098, complete in this genome):
(1) Triacylglycerol <=> 1,2-Diacyl-sn-glycerol. Triacylglycerol + H2O <=> 1,2-Diacyl-sn-glycerol + Fatty acid (R02250, EC 3.1.1.3). Catalysed by triacylglycerol lipase: Pst134EA_019456, Pst134EA_024274, Pst134EA_031575, Pst134EA_032031; lipase ATG15: Pst134EA_015684.
(2) 1,2-Diacyl-sn-glycerol <=> 1-Acylglycerol. 1,2-Diacyl-sn-glycerol + H2O <=> 1-Acylglycerol + Fatty acid (R02687, EC 3.1.1.3). Catalysed by triacylglycerol lipase: Pst134EA_019456, Pst134EA_024274, Pst134EA_031575, Pst134EA_032031; lipase ATG15: Pst134EA_015684.
(3) 1-Acylglycerol <=> Glycerol. 1-Acylglycerol + H2O <=> Glycerol + Fatty acid (R01351, EC 3.1.1.23). Catalysed by acylglycerol lipase: Pst134EA_009209, Pst134EA_024266, Pst134EA_031567.

UDP-Glc biosynthesis, Glc => UDP-Glc (module M00549, complete in this genome):
(1) alpha-D-Glucose <=> alpha-D-Glucose 6-phosphate. Reaction R01786 (Pst134EA_021483, Pst134EA_026996), as in step 1 of module M00001.
(2) alpha-D-Glucose 6-phosphate <=> D-Glucose 1-phosphate. D-Glucose 1-phosphate <=> alpha-D-Glucose 6-phosphate (R00959, EC 5.4.2.2). Catalysed by phosphoglucomutase: Pst134EA_009213.
(3) D-Glucose 1-phosphate <=> UDP-glucose. UTP + D-Glucose 1-phosphate <=> Diphosphate + UDP-glucose (R00289, EC 2.7.7.9). Catalysed by UTP--glucose-1-phosphate uridylyltransferase: Pst134EA_011062.

Phosphatidylcholine (PC) biosynthesis, PE => PC (module M00091, complete in this genome):
(1) Phosphatidylethanolamine <=> Phosphatidyl-N-methylethanolamine. S-Adenosyl-L-methionine + Phosphatidylethanolamine <=> S-Adenosyl-L-homocysteine + Phosphatidyl-N-methylethanolamine (R02056, EC 2.1.1.17). Catalysed by phosphatidylethanolamine/phosphatidyl-N-methylethanolamine N-methyltransferase: Pst134EA_017921; phosphatidylethanolamine N-methyltransferase: Pst134EA_017942.
(2) Phosphatidyl-N-methylethanolamine <=> Phosphatidyl-N-dimethylethanolamine. S-Adenosyl-L-methionine + Phosphatidyl-N-methylethanolamine <=> S-Adenosyl-L-homocysteine + Phosphatidyl-N-dimethylethanolamine (R03424, EC 2.1.1.71). Catalysed by phosphatidylethanolamine/phosphatidyl-N-methylethanolamine N-methyltransferase: Pst134EA_017921.
(3) Phosphatidyl-N-dimethylethanolamine <=> Phosphatidylcholine. S-Adenosyl-L-methionine + Phosphatidyl-N-dimethylethanolamine <=> S-Adenosyl-L-homocysteine + Phosphatidylcholine (R01320, EC 2.1.1.71). Catalysed by phosphatidylethanolamine/phosphatidyl-N-methylethanolamine N-methyltransferase: Pst134EA_017921.

Phosphatidylethanolamine (PE) biosynthesis, PA => PS => PE (module M00093, complete in this genome):
(1) Phosphatidate <=> CDP-diacylglycerol. CTP + Phosphatidate <=> Diphosphate + CDP-diacylglycerol (R01799, EC 2.7.7.41). Catalysed by phosphatidate cytidylyltransferase: Pst134EA_015062.
(2) CDP-diacylglycerol <=> Phosphatidylserine. CDP-diacylglycerol + L-Serine <=> CMP + Phosphatidylserine (R01800, EC 2.7.8.8). Catalysed by CDP-diacylglycerol---serine O-phosphatidyltransferase: Pst134EA_002870, Pst134EA_002874.
(3) Phosphatidylserine <=> Phosphatidylethanolamine. Phosphatidylserine <=> Phosphatidylethanolamine + CO2 (R02055, EC 4.1.1.65). Catalysed by phosphatidylserine decarboxylase: Pst134EA_000678, Pst134EA_013612.

Arginine biosynthesis, ornithine => arginine (module M00844, complete in this genome):
(1) Carbamoyl phosphate + L-Ornithine <=> L-Citrulline. Carbamoyl phosphate + L-Ornithine <=> Orthophosphate + L-Citrulline (R01398, EC 2.1.3.3). Catalysed by ornithine carbamoyltransferase: Pst134EA_022768.
(2) L-Citrulline + L-Aspartate <=> N-(L-Arginino)succinate. ATP + L-Citrulline + L-Aspartate <=> AMP + Diphosphate + N-(L-Arginino)succinate (R01954, EC 6.3.4.5). Catalysed by argininosuccinate synthase: Pst134EA_002561, Pst134EA_029269.
(3) N-(L-Arginino)succinate <=> L-Arginine + Fumarate. N-(L-Arginino)succinate <=> Fumarate + L-Arginine (R01086, EC 4.3.2.1). Catalysed by argininosuccinate lyase: Pst134EA_017779.

Glycogen biosynthesis, glucose-1P => glycogen/starch (module M00854, complete in this genome):
(1) D-Glucose 1-phosphate <=> UDP-glucose. Reaction R00289 (Pst134EA_011062), as in step 3 of module M00549.
(2) UDP-glucose <=> Amylose. UDP-glucose + Amylose <=> UDP + Amylose (R00292, EC 2.4.1.11). Catalysed by glycogen synthase: Pst134EA_024104; glycogenin: Pst134EA_006791.
(3) From the substrate of step 1: D-Glucose 1-phosphate <=> ADP-glucose. Reaction R00948. No gene is listed for this step.
(4) ADP-glucose <=> Amylose. Reaction R02421. No gene is listed for this step.
(5) Amylose <=> Starch (R02110, EC 2.4.1.18). Catalysed by 1,4-alpha-glucan branching enzyme: Pst134EA_011099.

GDP-Man biosynthesis, Man => GDP-Man (module M01015, complete in this genome):
(1) D-Mannose <=> D-Mannose 6-phosphate. ATP + D-Mannose <=> ADP + D-Mannose 6-phosphate (R01326, EC 2.7.1.1). Catalysed by hexokinase: Pst134EA_021483, Pst134EA_026996.
(2) D-Mannose 6-phosphate <=> D-Mannose 1-phosphate (R01818, EC 5.4.2.8). Catalysed by phosphomannomutase: Pst134EA_025626.
(3) D-Mannose 1-phosphate <=> GDP-mannose. GTP + D-Mannose 1-phosphate <=> Diphosphate + GDP-mannose (R00885, EC 2.7.7.13). Catalysed by mannose-1-phosphate guanylyltransferase: Pst134EA_000379, Pst134EA_027081.

Polyamine biosynthesis, arginine => ornithine => putrescine (module M00134, complete in this genome):
(1) L-Arginine <=> L-Ornithine. L-Arginine + H2O <=> L-Ornithine + Urea (R00551, EC 3.5.3.1). Catalysed by arginase: Pst134EA_011242.
(2) L-Ornithine <=> Putrescine. L-Ornithine <=> Putrescine + CO2 (R00670, EC 4.1.1.17). Catalysed by ornithine decarboxylase: Pst134EA_021287.

Cysteine biosynthesis, homocysteine + serine => cysteine (module M00338, complete in this genome):
(1) L-Serine + L-Homocysteine <=> L-Cystathionine. L-Serine + L-Homocysteine <=> L-Cystathionine + H2O (R01290, EC 4.2.1.22). Catalysed by cystathionine beta-synthase: Pst134EA_000600.
(2) L-Cystathionine <=> L-Cysteine. L-Cystathionine + H2O <=> L-Cysteine + Ammonia + 2-Oxobutanoate (R01001, EC 4.4.1.1). Catalysed by cystathionine gamma-lyase: Pst134EA_028986.

Sphingosine degradation (module M00100, complete in this genome):
(1) Sphingosine <=> Sphingosine 1-phosphate. Sphingosine + ATP <=> Sphingosine 1-phosphate + ADP (R01926, EC 2.7.1.91). Catalysed by sphingosine kinase: Pst134EA_019705.
(2) Sphingosine 1-phosphate <=> Ethanolamine phosphate. Sphingosine 1-phosphate <=> Ethanolamine phosphate + Hexadecenal (R06516, EC 4.1.2.27). Catalysed by sphinganine-1-phosphate aldolase: Pst134EA_005539.

Lipoic acid biosynthesis, eukaryotes, octanoyl-ACP => dihydrolipoyl-H (module M00882, complete in this genome):
(1) Octanoyl-[acp] <=> [Glycine cleavage system H]-N6-octanoyl-L-lysine. Octanoyl-[acp] + Glycine cleavage system H <=> [Glycine cleavage system H]-N6-octanoyl-L-lysine + Acyl-carrier protein (R12428, EC 2.3.1.181). Catalysed by lipoyl(octanoyl) transferase 2: Pst134EA_024696.
(2) [Glycine cleavage system H]-N6-octanoyl-L-lysine <=> Dihydrolipoylprotein. [Glycine cleavage system H]-N6-octanoyl-L-lysine + [Fe-S] cluster scaffold protein carrying a [4Fe-4S]2+ cluster + 2 S-Adenosyl-L-methionine + 2 Reduced [2Fe-2S] ferredoxin + 8 H+ <=> Dihydrolipoylprotein + [Fe-S] cluster scaffold protein + 2 Hydrogen sulfide + 4 Fe2+ + 2 L-Methionine + 2 5'-Deoxyadenosine + 2 Oxidized [2Fe-2S] ferredoxin (R12424, EC 2.8.1.8). Catalysed by lipoyl synthase: Pst134EA_009130.

GDP-L-Fuc biosynthesis, GDP-Man => GDP-L-Fuc (module M01016, complete in this genome):
(1) GDP-mannose <=> GDP-4-dehydro-6-deoxy-D-mannose. GDP-mannose <=> GDP-4-dehydro-6-deoxy-D-mannose + H2O (R00888, EC 4.2.1.47). Catalysed by GDPmannose 4,6-dehydratase: Pst134EA_007253.
(2) GDP-4-dehydro-6-deoxy-D-mannose <=> GDP-L-fucose. GDP-L-fucose + NADP+ <=> GDP-4-dehydro-6-deoxy-D-mannose + NADPH + H+ (R05692, EC 1.1.1.271). Catalysed by GDP-L-fucose synthase: Pst134EA_011644.

Ergocalciferol biosynthesis, FPP => ergosterol/ergocalciferol (module M00102, partly present):
(1) trans,trans-Farnesyl diphosphate <=> Presqualene diphosphate. 2 trans,trans-Farnesyl diphosphate <=> Diphosphate + Presqualene diphosphate (R00702, EC 2.5.1.21). Catalysed by farnesyl-diphosphate farnesyltransferase: Pst134EA_000543.
(2) Presqualene diphosphate <=> Squalene. Presqualene diphosphate + NADPH + H+ <=> Diphosphate + Squalene + NADP+ (R02872, EC 2.5.1.21). Catalysed by farnesyl-diphosphate farnesyltransferase: Pst134EA_000543.
(3) Squalene <=> (S)-2,3-Epoxysqualene. Squalene + Oxygen + [Reduced NADPH---hemoprotein reductase] <=> (S)-2,3-Epoxysqualene + [Oxidized NADPH---hemoprotein reductase] + H2O (R02874, EC 1.14.14.17). Catalysed by squalene monooxygenase: Pst134EA_028997.
(4) (S)-2,3-Epoxysqualene <=> Lanosterol (R03199, EC 5.4.99.7). Catalysed by lanosterol synthase: Pst134EA_009496, Pst134EA_021210.
(5) Lanosterol <=> 4,4-Dimethyl-5alpha-cholesta-8,14,24-trien-3beta-ol. Lanosterol + 3 [Reduced NADPH---hemoprotein reductase] + 3 Oxygen <=> 4,4-Dimethyl-5alpha-cholesta-8,14,24-trien-3beta-ol + Formate + 3 [Oxidized NADPH---hemoprotein reductase] + 4 H2O (R05640, EC 1.14.14.154). Catalysed by sterol 14alpha-demethylase: Pst134EA_017948.
(6) 4,4-Dimethyl-5alpha-cholesta-8,14,24-trien-3beta-ol <=> 14-Demethyllanosterol. 14-Demethyllanosterol + NADP+ <=> 4,4-Dimethyl-5alpha-cholesta-8,14,24-trien-3beta-ol + NADPH + H+ (R05639, EC 1.3.1.70). Catalysed by Delta14-sterol reductase: Pst134EA_003092.
(7) 14-Demethyllanosterol <=> 4alpha-Methylzymosterol-4-carboxylate. 14-Demethyllanosterol + 6 Ferrocytochrome b5 + 3 Oxygen + 6 H+ <=> 4alpha-Methylzymosterol-4-carboxylate + 6 Ferricytochrome b5 + 4 H2O (R07509, EC 1.14.18.9). Catalysed by methylsterol monooxygenase: Pst134EA_008990.
(8) 4alpha-Methylzymosterol-4-carboxylate <=> 3-Keto-4-methylzymosterol. 4alpha-Methylzymosterol-4-carboxylate + NADP+ <=> 3-Keto-4-methylzymosterol + NADPH + H+ + CO2 (R07494, EC 1.1.1.170). Catalysed by sterol-4alpha-carboxylate 3-dehydrogenase (decarboxylating): Pst134EA_025880.
(9) 3-Keto-4-methylzymosterol <=> 4alpha-Methylzymosterol. 3-Keto-4-methylzymosterol + NADPH + H+ <=> 4alpha-Methylzymosterol + NADP+ (R07495, EC 1.1.1.270). Catalysed by 3-keto steroid reductase: Pst134EA_015010.
(10) 4alpha-Methylzymosterol <=> 4alpha-Carboxy-5alpha-cholesta-8,24-dien-3beta-ol. 4alpha-Methylzymosterol + 6 Ferrocytochrome b5 + 3 Oxygen + 6 H+ <=> 4alpha-Carboxy-5alpha-cholesta-8,24-dien-3beta-ol + 6 Ferricytochrome b5 + 4 H2O (R12403, EC 1.14.18.9). Catalysed by methylsterol monooxygenase: Pst134EA_008990.
(11) 4alpha-Carboxy-5alpha-cholesta-8,24-dien-3beta-ol <=> Zymosterone. 4alpha-Carboxy-5alpha-cholesta-8,24-dien-3beta-ol + NADP+ <=> Zymosterone + NADPH + H+ + CO2 (R12404, EC 1.1.1.170). Catalysed by sterol-4alpha-carboxylate 3-dehydrogenase (decarboxylating): Pst134EA_025880.
(12) Zymosterone <=> Zymosterol. Zymosterone + NADPH + H+ <=> Zymosterol + NADP+ (R12405, EC 1.1.1.270). Catalysed by 3-keto steroid reductase: Pst134EA_015010.
(13) Zymosterol <=> Fecosterol. S-Adenosyl-L-methionine + Zymosterol <=> S-Adenosyl-L-homocysteine + Fecosterol (R04427, EC 2.1.1.41). Catalysed by sterol 24-C-methyltransferase: Pst134EA_005187, Pst134EA_005301.
(14) Fecosterol <=> Episterol (R07497). Catalysed by C-8 sterol isomerase: Pst134EA_004702.
(15) Episterol <=> 5-Dehydroepisterol. Episterol + 2 Ferrocytochrome b5 + Oxygen + 2 H+ <=> 5-Dehydroepisterol + 2 Ferricytochrome b5 + 2 H2O (R07491, EC 1.14.19.20). Catalysed by Delta7-sterol 5-desaturase: Pst134EA_029220.
(16) 5-Dehydroepisterol <=> Ergosta-5,7,22,24(28)-tetraen-3beta-ol. Reaction R07506. No gene is listed for this step.
(17) Ergosta-5,7,22,24(28)-tetraen-3beta-ol <=> Ergosterol. Ergosterol + NADP+ <=> Ergosta-5,7,22,24(28)-tetraen-3beta-ol + NADPH + H+ (R05641, EC 1.3.1.71). Catalysed by Delta24(24(1))-sterol reductase: Pst134EA_019507.
(18) Ergosterol <=> Vitamin D2. Ergosterol + hn <=> Vitamin D2 (R03677). Non-enzymatic.

Tetrahydrofolate biosynthesis, GTP => THF (module M00126, partly present):
(1) GTP <=> Formamidopyrimidine nucleoside triphosphate. GTP + H2O <=> Formamidopyrimidine nucleoside triphosphate (R00428, EC 3.5.4.16). Catalysed by GTP cyclohydrolase IA: Pst134EA_000350.
(2) Formamidopyrimidine nucleoside triphosphate <=> 2,5-Diaminopyrimidine nucleoside triphosphate. Formamidopyrimidine nucleoside triphosphate + H2O <=> 2,5-Diaminopyrimidine nucleoside triphosphate + Formate (R05046, EC 3.5.4.16). Catalysed by GTP cyclohydrolase IA: Pst134EA_000350.
(3) 2,5-Diaminopyrimidine nucleoside triphosphate <=> 2,5-Diamino-6-(5'-triphosphoryl-3',4'-trihydroxy-2'-oxopentyl)-amino-4-oxopyrimidine (R05048, EC 3.5.4.16). Catalysed by GTP cyclohydrolase IA: Pst134EA_000350.
(4) 2,5-Diamino-6-(5'-triphosphoryl-3',4'-trihydroxy-2'-oxopentyl)-amino-4-oxopyrimidine <=> 7,8-Dihydroneopterin 3'-triphosphate. 7,8-Dihydroneopterin 3'-triphosphate + H2O <=> 2,5-Diamino-6-(5'-triphosphoryl-3',4'-trihydroxy-2'-oxopentyl)-amino-4-oxopyrimidine (R04639, EC 3.5.4.16). Catalysed by GTP cyclohydrolase IA: Pst134EA_000350.
(5) 7,8-Dihydroneopterin 3'-triphosphate <=> Dihydroneopterin phosphate. Reaction R04638. No gene is listed for this step.
(6) Dihydroneopterin phosphate <=> 7,8-Dihydroneopterin. Reaction R04621. No gene is listed for this step.
- Alternative to steps 5-6: 7,8-Dihydroneopterin 3'-triphosphate <=> 7,8-Dihydroneopterin. 7,8-Dihydroneopterin 3'-triphosphate + 3 H2O <=> 7,8-Dihydroneopterin + 3 Orthophosphate (R04620, EC 3.1.3.1). Catalysed by alkaline phosphatase: Pst134EA_015573, Pst134EA_015582; alkaline phosphatase D: Pst134EA_002866.
(7) 7,8-Dihydroneopterin <=> 6-(Hydroxymethyl)-7,8-dihydropterin. Reaction R03504. No gene is listed for this step.
(8) 6-(Hydroxymethyl)-7,8-dihydropterin <=> 6-Hydroxymethyl-7,8-dihydropterin diphosphate. ATP + 6-(Hydroxymethyl)-7,8-dihydropterin <=> AMP + 6-Hydroxymethyl-7,8-dihydropterin diphosphate (R03503, EC 2.7.6.3). Catalysed by 2-amino-4-hydroxy-6-hydroxymethyldihydropteridine diphosphokinase / dihydropteroate synthase: Pst134EA_007376, Pst134EA_007382.
(9) From the product of step 7: 6-(Hydroxymethyl)-7,8-dihydropterin <=> Dihydropteroate. 6-(Hydroxymethyl)-7,8-dihydropterin + 4-Aminobenzoate <=> Dihydropteroate + H2O (R03066, EC 2.5.1.15). Catalysed by 2-amino-4-hydroxy-6-hydroxymethyldihydropteridine diphosphokinase / dihydropteroate synthase: Pst134EA_007376, Pst134EA_007382.
(10) From the product of step 8: 6-Hydroxymethyl-7,8-dihydropterin diphosphate <=> Dihydropteroate. 6-Hydroxymethyl-7,8-dihydropterin diphosphate + 4-Aminobenzoate <=> Diphosphate + Dihydropteroate (R03067, EC 2.5.1.15). Catalysed by 2-amino-4-hydroxy-6-hydroxymethyldihydropteridine diphosphokinase / dihydropteroate synthase: Pst134EA_007376, Pst134EA_007382.
(11) Dihydropteroate <=> Dihydrofolate. ATP + Dihydropteroate + L-Glutamate <=> ADP + Orthophosphate + Dihydrofolate (R02237, EC 6.3.2.12, 6.3.2.17). Catalysed by folylpolyglutamate synthase: Pst134EA_020701; dihydrofolate synthase: Pst134EA_009681.
(12) Dihydrofolate <=> Tetrahydrofolate. Tetrahydrofolate + NAD+ <=> Dihydrofolate + NADH + H+ (R00936, EC 1.5.1.3). Catalysed by dihydrofolate reductase: Pst134EA_029217. Alternatively: Tetrahydrofolate + NADP+ <=> Dihydrofolate + NADPH + H+ (R00939, EC 1.5.1.3). Catalysed by dihydrofolate reductase: Pst134EA_029217.

Pentose phosphate pathway (Pentose phosphate cycle) (module M00004, partly present):
(1) beta-D-Glucose 6-phosphate <=> D-Glucono-1,5-lactone 6-phosphate. Reaction R02736 (Pst134EA_009217), as in step 1 of module M00006. Alternatively: Reaction R10907 (Pst134EA_009217), as in step 1 of module M00006.
(2) D-Glucono-1,5-lactone 6-phosphate <=> 6-Phospho-D-gluconate. Reaction R02035 (Pst134EA_009771, Pst134EA_030372), as in step 2 of module M00006.
(3) 6-Phospho-D-gluconate <=> D-Ribulose 5-phosphate. Reaction R01528 (Pst134EA_013657, Pst134EA_013675), as in step 3 of module M00006. Alternatively: Reaction R10221 (Pst134EA_013657, Pst134EA_013675), as in step 3 of module M00006.
(4) D-Ribulose 5-phosphate <=> D-Xylulose 5-phosphate (R01529, EC 5.1.3.1). Catalysed by ribulose-phosphate 3-epimerase: Pst134EA_011559.
(5) From the product of step 3: D-Ribulose 5-phosphate <=> D-Ribose 5-phosphate. D-Ribose 5-phosphate <=> D-Ribulose 5-phosphate (R01056, EC 5.3.1.6). Catalysed by ribose 5-phosphate isomerase A: Pst134EA_015854, Pst134EA_028193.
(6) D-Ribose 5-phosphate + D-Xylulose 5-phosphate <=> Sedoheptulose 7-phosphate + D-Glyceraldehyde 3-phosphate. Reaction R01641. No gene is listed for this step.
(7) Sedoheptulose 7-phosphate + D-Glyceraldehyde 3-phosphate <=> D-Erythrose 4-phosphate + D-Fructose 6-phosphate (R08575, EC 2.2.1.2). Catalysed by transaldolase: Pst134EA_019512.
(8) D-Erythrose 4-phosphate + D-Xylulose 5-phosphate <=> D-Fructose 6-phosphate + D-Glyceraldehyde 3-phosphate. Reaction R01067. No gene is listed for this step.
(9) D-Fructose 6-phosphate <=> alpha-D-Glucose 6-phosphate. Reaction R13199 (Pst134EA_024390), as in step 2 of module M00001.
(10) alpha-D-Glucose 6-phosphate <=> beta-D-Glucose 6-phosphate (R02739, EC 5.1.3.15, 5.3.1.9). Catalysed by glucose-6-phosphate 1-epimerase: Pst134EA_007529; glucose-6-phosphate isomerase: Pst134EA_024390.
